Phosphatidylethanolamine Biosynthesis PE(14:0/PGD1) (SMP0127115, PW128734)

Organism: Homo sapiens
Category: Metabolite Pathway / Metabolic

Reactions among these elements:
1. Ethanolamine + Adenosine triphosphate => O-Phosphoethanolamine + Adenosine diphosphate + Hydrogen Ion; enzyme: Choline/ethanolamine kinase (CHKA)
2. Cytidine triphosphate + O-Phosphoethanolamine => Pyrophosphate + CDP-ethanolamine; enzyme: Ethanolamine-phosphate cytidylyltransferase (PCYT2)

Proteins:
Choline/ethanolamine kinase (CHKB, Q9Y259); Ethanolamine-phosphate cytidylyltransferase (PCYT2, Q99447); PhosphatidylSerine SYnthase; Choline/EthanolaminePhosphoTransferase

Genes in the diagram:
CHKA, PTDSS1, PISD, CEPT1

Metabolites:
Adenosine diphosphate; Adenosine triphosphate; Carbon dioxide; CDP-ethanolamine; Choline; Cytidine monophosphate; Cytidine triphosphate; Ethanolamine; Hydrogen Ion; L-Serine; O-Phosphoethanolamine; Phosphatidylcholine; Pyrophosphate

Summary:
Phosphatidylethanolamines (PE) are a class of phospholipids that incorporate a phosphoric acid headgroup into a diacylglycerol backbone. They are the second most abundant phospholipid in eukaryotic cell membranes, and contrary to phosphatidylcholine, it is concentrated with phosphatidylserine in the cell membrane's inner leaflet. In Homo sapiens, there exist two phosphatidylethanolamine biosynthesis pathways. In the visualization, all enzymes that are dark green in colour are membrane-localized. The first pathway synthesizes phosphatidylethanolamine from ethanolamine via the Kennedy pathway. First, the cytosol-localized enzyme choline/ethanolamine kinase catalyzes the conversion of choline into phosphocholine. Second, choline-phosphate cytidylyltransferase, localized to the endoplasmic reticulum membrane, catalyzes the conversion of phosphocholine to CDP-choline. Last, choline/ethanolaminephosphotransferase catalyzes phosphatidylcholine biosynthesis from CDP-choline. It requires either magnesium or manganese ions as cofactors. Phosphatidylethanolamine is also synthesized from phosphatidylserine at the mitochondrial inner membrane by phosphatidylserine decarboxylase. Phosphatidylserine, itself, is synthesized using a base-exchange reaction with phosphatidylcholine. This reaction is catalyzed by phosphatidylserine synthase which is located in the endoplasmic reticulum membrane.

References:
PMID 22791820, PMID 10893425, PMID 19915674, PMID 1618328, PMID 16554811, PMID 15489334, PMID 9083101, PMID 14702039